AGORA2 Streptococcus infantis SK1076: Phenylalanine metabolism
Organism: Streptococcus infantis SK1076
12 reactions and 16 genes.

1. 3-deoxy-D-arabino-heptulosonate 7-phosphate synthetase (DDPA), EC 4.1.2.15
   D-Erythrose 4-phosphate + H2O + Phosphoenolpyruvate => 2-Dehydro-3-deoxy-D-arabino-heptonate 7-phosphate + phosphate  (cytosol)
   Genes: (HMPREF9967_RS08590 or HMPREF9967_RS08585) and unknown genes
   MetaNetX MNXR1486

2. 3-dehydroquinate synthase (DHQS), EC 4.2.3.4
   2-Dehydro-3-deoxy-D-arabino-heptonate 7-phosphate => 3-Dehydroquinate + phosphate  (cytosol)
   Genes: HMPREF9967_RS05200 or WP_006150255.1
   MetaNetX MNXR1594

3. 3-dehydroquinate dehydratase, irreversible (DHQTi), EC 4.2.1.10
   3-Dehydroquinate => 3-Dehydroshikimate + H2O  (cytosol)
   Genes: HMPREF9967_RS05210
   MetaNetX MNXR55233

4. shikimate dehydrogenase (SHK3Dr), EC 1.1.1.25
   3-Dehydroshikimate + H+ + NADPH <=> NADP+ + Shikimate  (cytosol)
   Genes: HMPREF9967_RS05205 or WP_006150154.1
   MetaNetX MNXR55917

5. shikimate kinase (SHKK), EC 2.7.1.71
   ATP + Shikimate => ADP + H+ + Shikimate 5-phosphate  (cytosol)
   Genes: 1005705.3.542_1.peg
   MetaNetX MNXR4842

6. 3-phosphoshikimate 1-carboxyvinyltransferase (PSCVT), EC 2.5.1.19
   Phosphoenolpyruvate + Shikimate 5-phosphate <=> 5-O-(1-Carboxyvinyl)-3-phosphoshikimate + phosphate  (cytosol)
   Genes: 1005705.3.543.peg
   MetaNetX MNXR4464

7. chorismate synthase (CHORS), EC 4.2.3.5
   5-O-(1-Carboxyvinyl)-3-phosphoshikimate => chorismate + phosphate  (cytosol)
   Genes: 1005705.3.546_9.peg
   MetaNetX MNXR1160

8. chorismate mutase (CHORM), EC 5.4.99.5
   chorismate => Prephenate  (cytosol)
   Genes: 1005705.3.87_10.peg
   MetaNetX MNXR1159

9. L-arogenate:2-oxoglutarate aminotransferase (LARGNAT), EC 2.6.1.57
   L-Arogenate + Oxaloacetate <=> L-aspartate + Prephenate  (cytosol)
   Genes: 1005705.3.586_21.peg or 1005705.3.907_18.peg
   MetaNetX MNXR8691

10. prephenate dehydratase (PPNDH), EC 4.2.1.51
   H+ + Prephenate => CO2 + H2O + keto-phenylpyruvate  (cytosol)
   Genes: 1005705.3.541_13.peg
   MetaNetX MNXR4404

11. Phenylalanine Transaminase (PHETA1), EC 2.6.1.1, 2.6.1.42, 2.6.1.5, 2.6.1.57, 2.6.1.58, 2.6.1.9
   2-Oxoglutarate + L-phenylalanine <=> L-glutamate + keto-phenylpyruvate  (cytosol)
   Genes: 1005705.3.586_21.peg or 1005705.3.907_18.peg
   Rhea 25155; KEGG R00694; MetaNetX MNXR102631

12. L-Phenylalanine Carboxy-Lyase (PHYCBOXL), EC 4.1.1.28, 4.1.1.53
   H+ + L-phenylalanine => CO2 + 2-phenylethanamine  (cytosol)
   Genes: HMPREF9967_RS07480 or WP_006150594.1
   Rhea 19720; KEGG R00699; MetaNetX MNXR102650

Genes: 1005705.3.87_10.peg, 1005705.3.546_9.peg, HMPREF9967_RS08590, HMPREF9967_RS08585, HMPREF9967_RS05200, WP_006150255.1, HMPREF9967_RS05210, 1005705.3.586_21.peg, 1005705.3.907_18.peg, HMPREF9967_RS07480, WP_006150594.1, 1005705.3.541_13.peg, 1005705.3.543.peg, HMPREF9967_RS05205, WP_006150154.1, 1005705.3.542_1.peg